EMBL GEMs Agathobaculum desmolans ATCC 43058: Butanoate metabolism
Organism: Agathobaculum desmolans ATCC 43058
4 reactions and 2 genes.
The model file names no subsystems; reactions are grouped by the subsystem or pathway that their identifiers have in BiGG, VMH, KEGG or MetaCyc, so a group may be only a fragment of its pathway.

- 4-Hydroxybutanoyl-CoA -> H2O + Vinylacetyl-CoA in the cytosol. 4-hydroxybutanoyl-CoA dehydratase, encoded by WP_031473385.1.
- ATP + Butyrate (n-C4:0) -> ADP + Butanoyl phosphate in the cytosol. Butyrate kinase (EC 2.7.2.7), no gene assigned.
- Butanoyl-CoA + Phosphate <-> CoA + Butanoyl phosphate in the cytosol. Phosphate butyryltransferase (EC 2.3.1.19), encoded by WP_031474681.1.
- CO2 + H2O <-> H+ + Bicarbonate in the cytosol. HCO3 equilibration reaction (EC 4.2.1.1), spontaneous (no gene).